One subsystem of 16bestgem Phaeodactylum tricornutum, a genome-scale metabolic model of Phaeodactylum tricornutum: 5 reactions and 13 genes.

1. beta-D-Glucose 6-phosphate ketol-isomerase
   α-D-glucose 6-phosphate ⇌ β-D-fructofuranose 6-phosphate  (cytosol)
   Genes: (PHATRDRAFT_53878 and PHATRDRAFT_5857) or (PHATRDRAFT_13779) or (PHATRDRAFT_23924 and PHATRDRAFT_56512) or (PHATRDRAFT_23924) or (PHATRDRAFT_56512) or (PHATRDRAFT_23924 and PHATRDRAFT_53878 and PHATRDRAFT_5857 and PHATRDRAFT_56512) or (PHATRDRAFT_5857) or (PHATRDRAFT_53878) or (PHATRDRAFT_50118)

2. UDP-Glucose- Pyrophosphorylase/Phosphoglucomutase
   α-D-glucopyranose 1-phosphate ⇌ D-glucopyranose 6-phosphate  (cytosol)
   Genes: (PHATRDRAFT_50718) or (PHATRDRAFT_50444) or (PHATRDRAFT_51225) or (PHATRDRAFT_50118) or (PHATRDRAFT_48819) or (PHATRDRAFT_52444)

3. RXN-14372
   α-amylose → amylopectin  (cytosol)
   Genes: PHATRDRAFT_31068

4. ADP-glucose:1,4-alpha-D-glucan 4-alpha-D-glucosyltransferase
   ADP-α-D-glucose + a (1→4)-α-D-glucan ⇌ ADP + a (1→4)-α-D-glucan  (cytosol)
   Genes: PHATRDRAFT_46289

5. RXN-14371
   a (1→4)-α-D-glucan → a (1,6)-α-D-glucosyl-(1,4)-α-glucan  (cytosol)
   Genes: PHATRDRAFT_31068

Subsystem: starch biosynthesis